One subsystem of AGORA2 Staphylococcus aureus M1359, a genome-scale metabolic model of Staphylococcus aureus M1359, version 2.01: 7 reactions and 4 genes.

reaction | equation | compartment | EC | gene rule | PMID
5-aminosalicylic acid acetylation | 5-Aminosalicylic Acid (Mesalamine) [extracellular space] + Acetyl-CoA [cytosol] -> N-Acetyl-5-Aminosalicylic Acid [extracellular space] + CoA [cytosol] | several | - | 1158489.3.826_49.peg | -
Glycerone Phosphate Phosphohydrolase (Fostamatinib) | O2 [extracellular space] + R788 (Fostamatinib) [extracellular space] -> CO2 [extracellular space] + H+ [cytosol] + phosphate [cytosol] + R406 [extracellular space] | several | - | 1158489.3.755.peg | -
Chloramphenicol Microbiota nitroreduction | Chloramphenicol + H+ + NADPH <-> H2O + NADP+ + Nitrosochloramphenicol | cytosol | - | 1158489.3.650.peg | -
Clonazepam Microbiota nitroreduction | Clonazepam + 3 H+ + 3 NADPH <-> 7-Aminoclonazepam + 2 H2O + 3 NADP+ | cytosol | - | 1158489.3.650.peg | -
Cytidine Deaminase (Gemcitabine) | Gemcitabine + H2O + H+ -> 2,2-Difluorodeoxyuridine + Ammonium | cytosol | - | 1158489.3.2361.peg | -
5-aminosalicylic acid acetylation | Acetyl-CoA [cytosol] + Isoniazid [extracellular space] <-> N-Acetylisoniazid [extracellular space] + CoA [cytosol] | several | - | 1158489.3.826_49.peg | -
Nitrazepam Microbiota nitroreduction | 3 H+ + 3 NADPH + Nitrazepam, Benzalin, Neozepam <-> 7-Amino Nitrozepam + 2 H2O + 3 NADP+ | cytosol | - | 1158489.3.650.peg | -

Genes: 1158489.3.826_49.peg, 1158489.3.755.peg, 1158489.3.650.peg, 1158489.3.2361.peg

Subsystem: Drug metabolism